One subsystem of BiGGr 562_63041, a genome-scale metabolic model of Escherichia coli (genome 562.63041): 268 reactions and 9 genes (part 1 of 2).
The model file names no subsystems; reactions are grouped by the subsystem or pathway that their identifiers have in BiGG, VMH, KEGG or MetaCyc, so a group may be only a fragment of its pathway.

1. meso-2,6-Diaminoheptanedioate transport via diffusion (extracellular to periplasm)
   meso-2,6-diaminopimelic acid dizwitterion [extracellular space] <-> meso-2,6-diaminopimelic acid dizwitterion [periplasm]
   Genes: AOPENELP_03482 or AOPENELP_02815 or AOPENELP_02399 or AOPENELP_01548

2. 3-hydroxycinnamic acid transport via diffusion (extracellular to periplasm)
   trans-3-coumarate [extracellular space] <-> trans-3-coumarate [periplasm]
   Genes: AOPENELP_03482 or AOPENELP_02815 or AOPENELP_02399 or AOPENELP_01548

3. 3-(3-hydroxyphenyl)propionate transport via diffusion (extracellular to periplasm)
   3-(3-hydroxyphenyl)propanoate [extracellular space] <-> 3-(3-hydroxyphenyl)propanoate [periplasm]
   Genes: AOPENELP_02815 or AOPENELP_02399 or AOPENELP_01548 or AOPENELP_03482

4. Acetate transport via diffusion (extracellular to periplasm)
   acetate [extracellular space] <-> acetate [periplasm]
   Genes: AOPENELP_03482 or AOPENELP_02815 or AOPENELP_02399 or AOPENELP_01548

5. acetaldehyde transport via diffusion (extracellular to periplasm)
   acetaldehyde [extracellular space] <-> acetaldehyde [periplasm]
   Genes: AOPENELP_03482 or AOPENELP_02815 or AOPENELP_02399 or AOPENELP_01548

6. N-acetyl-D-mannosamine transport via diffusion (extracellular to periplasm)
   N-acetyl-D-mannosamine [extracellular space] <-> N-acetyl-D-mannosamine [periplasm]
   Genes: AOPENELP_01548 or AOPENELP_03482 or AOPENELP_02815 or AOPENELP_02399

7. L-glutamate transport via diffusion (extracellular to periplasm)
   L-glutamate(1-) [extracellular space] <-> L-glutamate(1-) [periplasm]
   Genes: AOPENELP_03482 or AOPENELP_02815 or AOPENELP_02399 or AOPENELP_01548

8. Glycine transport via diffusion (extracellular to periplasm)
   glycine [extracellular space] <-> glycine [periplasm]
   Genes: AOPENELP_03482 or AOPENELP_02815 or AOPENELP_02399 or AOPENELP_01548

9. Glyceraldehyde transport via diffusion (extracellular to periplasm)
   D-glyceraldehyde [extracellular space] <-> D-glyceraldehyde [periplasm]
   Genes: AOPENELP_03482 or AOPENELP_02815 or AOPENELP_02399 or AOPENELP_01548

10. Glycine betaine transport via diffusion (extracellular to periplasm)
   glycine betaine [extracellular space] <-> glycine betaine [periplasm]
   Genes: AOPENELP_03482 or AOPENELP_02815 or AOPENELP_02399 or AOPENELP_01548

11. glycerol transport via diffusion (extracellular to periplasm)
   glycerol [extracellular space] <-> glycerol [periplasm]
   Genes: AOPENELP_03482 or AOPENELP_02815 or AOPENELP_02399 or AOPENELP_01548

12. Glycerol-3-phosphate transport via diffusion (extracellular to periplasm)
   sn-glycerol 3-phosphate(2-) [extracellular space] <-> sn-glycerol 3-phosphate(2-) [periplasm]
   Genes: AOPENELP_03482 or AOPENELP_02815 or AOPENELP_02399 or AOPENELP_01548

13. glycolate transport via diffusion (extracellular to periplasm)
   glycolate [extracellular space] <-> glycolate [periplasm]
   Genes: AOPENELP_03482 or AOPENELP_02815 or AOPENELP_02399 or AOPENELP_01548

14. GTP transport via diffusion (extracellular to periplasm)
   GTP(4-) [extracellular space] <-> GTP(4-) [periplasm]
   Genes: AOPENELP_02399 or AOPENELP_01548 or AOPENELP_03482 or AOPENELP_02815

15. proton transport via diffusion (extracellular to periplasm)
   hydron [extracellular space] <-> hydron [periplasm]
   Genes: AOPENELP_03482 or AOPENELP_02815 or AOPENELP_02399 or AOPENELP_01548

16. hydrogen transport via diffusion (extracellular to periplasm)
   dihydrogen [extracellular space] <-> dihydrogen [periplasm]
   Genes: AOPENELP_03482 or AOPENELP_02815 or AOPENELP_02399 or AOPENELP_01548

17. H2O transport via diffusion (extracellular to periplasm)
   H2O [extracellular space] <-> H2O [periplasm]
   Genes: AOPENELP_04337 or AOPENELP_02427 or AOPENELP_02787 or AOPENELP_01548 or AOPENELP_03482 or AOPENELP_02399 or AOPENELP_02815

18. 1,5-Diaminopentane transport via diffusion (extracellular to periplasm)
   cadaverine(2+) [extracellular space] <-> cadaverine(2+) [periplasm]
   Genes: AOPENELP_03482 or AOPENELP_02815 or AOPENELP_02399 or AOPENELP_01548

19. (S)-Propane-1,2-diol transport via diffusion (extracellular to periplasm)
   (S)-propane-1,2-diol [extracellular space] <-> (S)-propane-1,2-diol [periplasm]
   Genes: AOPENELP_03482 or AOPENELP_02815 or AOPENELP_02399 or AOPENELP_01548

20. 2-dehydro-3-deoxy-D-gluconate transport via diffusion (extracellular to periplasm)
   2-dehydro-3-deoxy-D-gluconate [extracellular space] <-> 2-dehydro-3-deoxy-D-gluconate [periplasm]
   Genes: AOPENELP_03482 or AOPENELP_02815 or AOPENELP_02399 or AOPENELP_01548

21. D-galacturonate transport via diffusion (extracellular to periplasm)
   aldehydo-D-galacturonate [extracellular space] <-> aldehydo-D-galacturonate [periplasm]
   Genes: AOPENELP_03482 or AOPENELP_02815 or AOPENELP_02399 or AOPENELP_01548

22. D-galactose transport via diffusion (extracellular to periplasm)
   alpha-D-galactose [extracellular space] <-> alpha-D-galactose [periplasm]
   Genes: AOPENELP_03482 or AOPENELP_02815 or AOPENELP_02399 or AOPENELP_01548

23. D-galactarte transport via diffusion (extracellular to periplasm)
   galactarate(2-) [extracellular space] <-> galactarate(2-) [periplasm]
   Genes: AOPENELP_03482 or AOPENELP_02815 or AOPENELP_02399 or AOPENELP_01548

24. D-galactonate transport via diffusion (extracellular to periplasm)
   D-galactonate [extracellular space] <-> D-galactonate [periplasm]
   Genes: AOPENELP_03482 or AOPENELP_02815 or AOPENELP_02399 or AOPENELP_01548

25. Galactitol transport via diffusion (extracellular to periplasm)
   galactitol [extracellular space] <-> galactitol [periplasm]
   Genes: AOPENELP_03482 or AOPENELP_02815 or AOPENELP_02399 or AOPENELP_01548

26. D-glucosamine transport via diffusion (extracellular to periplasm)
   2-ammonio-2-deoxy-D-glucopyranose [extracellular space] <-> 2-ammonio-2-deoxy-D-glucopyranose [periplasm]
   Genes: AOPENELP_03482 or AOPENELP_02815 or AOPENELP_02399 or AOPENELP_01548

27. gamma-butyrobetaine transport via diffusion (extracellular to periplasm)
   4-(trimethylammonio)butanoate [extracellular space] <-> 4-(trimethylammonio)butanoate [periplasm]
   Genes: AOPENELP_03482 or AOPENELP_02815 or AOPENELP_02399 or AOPENELP_01548

28. Indole transport via diffusion (extracellular to periplasm)
   3H-indole [extracellular space] <-> 3H-indole [periplasm]
   Genes: AOPENELP_03482 or AOPENELP_02815 or AOPENELP_02399 or AOPENELP_01548

29. L-lactate transport via diffusion (extracellular to periplasm)
   (S)-lactate [extracellular space] <-> (S)-lactate [periplasm]
   Genes: AOPENELP_02815 or AOPENELP_02399 or AOPENELP_01548 or AOPENELP_03482

30. L-histidine transport via diffusion (extracellular to periplasm)
   L-histidine zwitterion [extracellular space] <-> L-histidine zwitterion [periplasm]
   Genes: AOPENELP_03482 or AOPENELP_02815 or AOPENELP_02399 or AOPENELP_01548

31. Hexanoate transport via diffusion (extracellular to periplasm)
   hexanoate [extracellular space] <-> hexanoate [periplasm]
   Genes: AOPENELP_03482 or AOPENELP_02815 or AOPENELP_02399 or AOPENELP_01548

32. Hypoxanthine transport via diffusion (extracellular to periplasm)
   hypoxanthine [extracellular space] <-> hypoxanthine [periplasm]
   Genes: AOPENELP_01548 or AOPENELP_03482 or AOPENELP_02815 or AOPENELP_02399

33. L-idonate transport via diffusion (extracellular to periplasm)
   L-idonate [extracellular space] <-> L-idonate [periplasm]
   Genes: AOPENELP_03482 or AOPENELP_02815 or AOPENELP_02399 or AOPENELP_01548

34. L-isoleucine transport via diffusion (extracellular to periplasm)
   L-isoleucine zwitterion [extracellular space] <-> L-isoleucine zwitterion [periplasm]
   Genes: AOPENELP_03482 or AOPENELP_02815 or AOPENELP_02399 or AOPENELP_01548

35. inositol transport via diffusion (extracellular to periplasm)
   myo-inositol [extracellular space] <-> myo-inositol [periplasm]
   Genes: AOPENELP_03482 or AOPENELP_02815 or AOPENELP_02399 or AOPENELP_01548

36. potassium transport via diffusion (extracellular to periplasm)
   potassium(1+) [extracellular space] <-> potassium(1+) [periplasm]
   Genes: AOPENELP_03482 or AOPENELP_02815 or AOPENELP_02399 or AOPENELP_01548

37. D-glucarate transport via diffusion (extracellular to periplasm)
   D-glucarate(2-) [extracellular space] <-> D-glucarate(2-) [periplasm]
   Genes: AOPENELP_03482 or AOPENELP_02815 or AOPENELP_02399 or AOPENELP_01548

38. D-gluconate transport via diffusion (extracellular to periplasm)
   D-gluconate [extracellular space] <-> D-gluconate [periplasm]
   Genes: AOPENELP_03482 or AOPENELP_02815 or AOPENELP_02399 or AOPENELP_01548

39. D-glucuronat transport via diffusion (extracellular to periplasm)
   D-glucopyranuronate [extracellular space] <-> D-glucopyranuronate [periplasm]
   Genes: AOPENELP_03482 or AOPENELP_02815 or AOPENELP_02399 or AOPENELP_01548

40. L-glutamine transport via diffusion (extracellular to periplasm)
   L-glutamine [extracellular space] <-> L-glutamine [periplasm]
   Genes: AOPENELP_02815 or AOPENELP_02399 or AOPENELP_01548 or AOPENELP_03482

41. oxygen transport via diffusion (extracellular to periplasm)
   dioxygen [extracellular space] <-> dioxygen [periplasm]
   Genes: AOPENELP_03482 or AOPENELP_02815 or AOPENELP_02399 or AOPENELP_01548

42. Octanoate transport via diffusion (extracellular to periplasm)
   octanoate [extracellular space] <-> octanoate [periplasm]
   Genes: AOPENELP_03482 or AOPENELP_02815 or AOPENELP_02399 or AOPENELP_01548

43. D-lactate transport via diffusion (extracellular to periplasm)
   (R)-lactate [extracellular space] <-> (R)-lactate [periplasm]
   Genes: AOPENELP_03482 or AOPENELP_02815 or AOPENELP_02399 or AOPENELP_01548

44. ornithine transport via diffusion (extracellular to periplasm)
   L-ornithinium(1+) [extracellular space] <-> L-ornithinium(1+) [periplasm]
   Genes: AOPENELP_03482 or AOPENELP_02815 or AOPENELP_02399 or AOPENELP_01548

45. fructoselysine transporter via diffusion (extracellular)
   fructosyllysine(1+) [extracellular space] <-> fructosyllysine(1+) [periplasm]
   Genes: AOPENELP_03482 or AOPENELP_02815 or AOPENELP_02399 or AOPENELP_01548

46. glucose transport via diffusion (extracellular to periplasm)
   D-glucopyranose [extracellular space] -> D-glucopyranose [periplasm]
   Genes: AOPENELP_04156

47. L-aspartate transport via diffusion (extracellular to periplasm)
   L-aspartate(1-) [extracellular space] <-> L-aspartate(1-) [periplasm]
   Genes: AOPENELP_03482 or AOPENELP_02815 or AOPENELP_02399 or AOPENELP_01548

48. L-phenylalanine transport via diffusion (extracellular to periplasm)
   L-phenylalanine zwitterion [extracellular space] <-> L-phenylalanine zwitterion [periplasm]
   Genes: AOPENELP_03482 or AOPENELP_02815 or AOPENELP_02399 or AOPENELP_01548

49. phosphate transport via diffusion (extracellular to periplasm)
   phosphate [extracellular space] <-> phosphate [periplasm]
   Genes: AOPENELP_03482 or AOPENELP_02815 or AOPENELP_02399 or AOPENELP_01548

50. L-rhamnose transport via diffusion (extracellular to periplasm)
   L-rhamnopyranose [extracellular space] <-> L-rhamnopyranose [periplasm]
   Genes: AOPENELP_03482 or AOPENELP_01548 or AOPENELP_02815 or AOPENELP_02399

51. Lactose transport via diffusion (extracellular to periplasm)
   lactose [extracellular space] <-> lactose [periplasm]
   Genes: AOPENELP_03482 or AOPENELP_02815 or AOPENELP_02399 or AOPENELP_01548

52. L-leucine transport via diffusion (extracellular to periplasm)
   L-leucine zwitterion [extracellular space] <-> L-leucine zwitterion [periplasm]
   Genes: AOPENELP_03482 or AOPENELP_02815 or AOPENELP_02399 or AOPENELP_01548

53. L-lysine transport via diffusion (extracellular to periplasm)
   L-lysinium(1+) [extracellular space] <-> L-lysinium(1+) [periplasm]
   Genes: AOPENELP_03482 or AOPENELP_02815 or AOPENELP_02399 or AOPENELP_01548

54. L-Lyxose transport via diffusion (extracellular to periplasm)
   L-lyxopyranose [extracellular space] <-> L-lyxopyranose [periplasm]
   Genes: AOPENELP_03482 or AOPENELP_02815 or AOPENELP_02399 or AOPENELP_01548

55. D-mannose transport via diffusion (extracellular to periplasm)
   D-mannopyranose [extracellular space] <-> D-mannopyranose [periplasm]
   Genes: AOPENELP_03482 or AOPENELP_02815 or AOPENELP_02399 or AOPENELP_01548

56. Mannose 6-phosphate transport via diffusion (extracellular to periplasm)
   alpha-D-mannose 6-phosphate(2-) [extracellular space] <-> alpha-D-mannose 6-phosphate(2-) [periplasm]
   Genes: AOPENELP_01548 or AOPENELP_03482 or AOPENELP_02815 or AOPENELP_02399

57. melibiose transport via diffusion (extracellular to periplasm)
   melibiose [extracellular space] <-> melibiose [periplasm]
   Genes: AOPENELP_03482 or AOPENELP_02815 or AOPENELP_02399 or AOPENELP_01548

58. Dimethyl sulfoxide transport via diffusion (extracellular to periplasm)
   dimethyl sulfoxide [extracellular space] <-> dimethyl sulfoxide [periplasm]
   Genes: AOPENELP_03482 or AOPENELP_02815 or AOPENELP_02399 or AOPENELP_01548

59. D-fructose transport via diffusion (extracellular to periplasm)
   beta-D-fructofuranose [extracellular space] <-> beta-D-fructofuranose [periplasm]
   Genes: AOPENELP_03482 or AOPENELP_02815 or AOPENELP_02399 or AOPENELP_01548

60. L-fucose transport via diffusion (extracellular to periplasm)
   alpha-L-fucose [extracellular space] <-> alpha-L-fucose [periplasm]
   Genes: AOPENELP_03482 or AOPENELP_02815 or AOPENELP_02399 or AOPENELP_01548

61. Fumarate transport via diffusion (extracellular to periplasm)
   fumarate(2-) [extracellular space] <-> fumarate(2-) [periplasm]
   Genes: AOPENELP_03482 or AOPENELP_02815 or AOPENELP_02399 or AOPENELP_01548

62. iron (II) transport via diffusion (extracellular to periplasm)
   iron(2+) [extracellular space] <-> iron(2+) [periplasm]
   Genes: AOPENELP_02399 or AOPENELP_01548 or AOPENELP_03482 or AOPENELP_02815

63. NMN transport via diffusion (extracellular to periplasm)
   NMN(-) [extracellular space] <-> NMN(-) [periplasm]
   Genes: AOPENELP_03482 or AOPENELP_02815 or AOPENELP_02399 or AOPENELP_01548

64. nitrite transport via diffusion (extracellular to periplasm)
   nitrite [extracellular space] <-> nitrite [periplasm]
   Genes: AOPENELP_03482 or AOPENELP_02815 or AOPENELP_02399 or AOPENELP_01548

65. 23cAMP transport via diffusion (extracellular to periplasm)
   2',3'-cyclic AMP(1-) [extracellular space] <-> 2',3'-cyclic AMP(1-) [periplasm]
   Genes: AOPENELP_03482 or AOPENELP_02815 or AOPENELP_02399 or AOPENELP_01548

66. 23cCMP transport via diffusion (extracellular to periplasm)
   2',3'-cyclic CMP(1-) [extracellular space] <-> 2',3'-cyclic CMP(1-) [periplasm]
   Genes: AOPENELP_03482 or AOPENELP_02815 or AOPENELP_02399 or AOPENELP_01548

67. 23cUMP transport via diffusion (extracellular to periplasm)
   2',3'-cyclic UMP(1-) [extracellular space] <-> 2',3'-cyclic UMP(1-) [periplasm]
   Genes: AOPENELP_03482 or AOPENELP_02815 or AOPENELP_02399 or AOPENELP_01548

68. 23cGMP transport via diffusion (extracellular to periplasm)
   2',3'-cyclic GMP(1-) [extracellular space] <-> 2',3'-cyclic GMP(1-) [periplasm]
   Genes: AOPENELP_03482 or AOPENELP_02815 or AOPENELP_02399 or AOPENELP_01548

69. 3AMP transport via diffusion (extracellular to periplasm)
   3'-AMP(2-) [extracellular space] <-> 3'-AMP(2-) [periplasm]
   Genes: AOPENELP_03482 or AOPENELP_02815 or AOPENELP_02399 or AOPENELP_01548

70. 3CMP transport via diffusion (extracellular to periplasm)
   3'-CMP(2-) [extracellular space] <-> 3'-CMP(2-) [periplasm]
   Genes: AOPENELP_03482 or AOPENELP_02815 or AOPENELP_02399 or AOPENELP_01548

71. GDP transport via diffusion (extracellular to periplasm)
   GDP(3-) [extracellular space] <-> GDP(3-) [periplasm]
   Genes: AOPENELP_02815 or AOPENELP_02399 or AOPENELP_01548 or AOPENELP_03482

72. Trimethylamine transport via diffusion (extracellular to periplasm)
   trimethylammonium [extracellular space] <-> trimethylammonium [periplasm]
   Genes: AOPENELP_03482 or AOPENELP_02815 or AOPENELP_02399 or AOPENELP_01548

73. Trimethylamine N-oxide transport via diffusion (extracellular to periplasm)
   trimethylamine N-oxide [extracellular space] <-> trimethylamine N-oxide [periplasm]
   Genes: AOPENELP_03482 or AOPENELP_02815 or AOPENELP_02399 or AOPENELP_01548

74. trehalose transport via diffusion (extracellular to periplasm)
   alpha,alpha-trehalose [extracellular space] <-> alpha,alpha-trehalose [periplasm]
   Genes: AOPENELP_03482 or AOPENELP_02815 or AOPENELP_02399 or AOPENELP_01548

75. L-tryptophan transport via diffusion (extracellular to periplasm)
   L-tryptophan zwitterion [extracellular space] <-> L-tryptophan zwitterion [periplasm]
   Genes: AOPENELP_03482 or AOPENELP_02815 or AOPENELP_02399 or AOPENELP_01548

76. Pantothenate transport via diffusion (extracellular to periplasm)
   (R)-pantothenate [extracellular space] <-> (R)-pantothenate [periplasm]
   Genes: AOPENELP_03482 or AOPENELP_02815 or AOPENELP_02399 or AOPENELP_01548

77. L-tyrosine transport via diffusion (extracellular to periplasm)
   L-tyrosine [extracellular space] <-> L-tyrosine [periplasm]
   Genes: AOPENELP_03482 or AOPENELP_02815 or AOPENELP_02399 or AOPENELP_01548

78. uracil transport via diffusion (extracellular to periplasm)
   uracil [extracellular space] <-> uracil [periplasm]
   Genes: AOPENELP_03482 or AOPENELP_02815 or AOPENELP_02399 or AOPENELP_01548

79. Urea transport via diffusion (extracellular to periplasm)
   carbamimidic acid [extracellular space] <-> carbamimidic acid [periplasm]
   Genes: AOPENELP_03482 or AOPENELP_02815 or AOPENELP_02399 or AOPENELP_01548

80. ethanesulfonate transport via diffusion (extracellular to periplasm)
   ethanesulfonate [extracellular space] <-> ethanesulfonate [periplasm]
   Genes: AOPENELP_03482 or AOPENELP_02815 or AOPENELP_02399 or AOPENELP_01548

81. butanesulfonate transport via diffusion (extracellular to periplasm)
   butane-1-sulfonate [extracellular space] <-> butane-1-sulfonate [periplasm]
   Genes: AOPENELP_03482 or AOPENELP_02815 or AOPENELP_02399 or AOPENELP_01548

82. lipoate transport via diffusion (extracellular to periplasm)
   (R)-lipoic acid [extracellular space] <-> (R)-lipoic acid [periplasm]
   Genes: AOPENELP_02399 or AOPENELP_01548 or AOPENELP_02815 or AOPENELP_03482

83. L-valine transport via diffusion (extracellular to periplasm)
   L-valine zwitterion [extracellular space] <-> L-valine zwitterion [periplasm]
   Genes: AOPENELP_03482 or AOPENELP_02815 or AOPENELP_02399 or AOPENELP_01548

84. xanthine transport via diffusion (extracellular to periplasm)
   7H-xanthine [extracellular space] <-> 7H-xanthine [periplasm]
   Genes: AOPENELP_03482 or AOPENELP_02815 or AOPENELP_02399 or AOPENELP_01548

85. D-xylose transport via diffusion (extracellular to periplasm)
   D-xylopyranose [extracellular space] <-> D-xylopyranose [periplasm]
   Genes: AOPENELP_03482 or AOPENELP_02815 or AOPENELP_02399 or AOPENELP_01548

86. 3-phenylpropionate transport via diffusion (extracellular to periplasm)
   3-phenylpropionate [extracellular space] <-> 3-phenylpropionate [periplasm]
   Genes: AOPENELP_03482 or AOPENELP_02815 or AOPENELP_02399 or AOPENELP_01548

87. 4-aminobutyrate transport via diffusion (extracellular to periplasm)
   gamma-aminobutyric acid [extracellular space] <-> gamma-aminobutyric acid [periplasm]
   Genes: AOPENELP_03482 or AOPENELP_02815 or AOPENELP_02399 or AOPENELP_01548

88. Phosphonate transport via diffusion (extracellular to periplasm)
   hydrogenphosphite [extracellular space] <-> hydrogenphosphite [periplasm]
   Genes: AOPENELP_03482 or AOPENELP_02815 or AOPENELP_02399 or AOPENELP_01548

89. beta D-galactose transport via diffusion (extracellular to periplasm)
   beta-D-galactose [extracellular space] <-> beta-D-galactose [periplasm]
   Genes: AOPENELP_01548 or AOPENELP_03482 or AOPENELP_02815 or AOPENELP_02399

90. putrescine transport via diffusion (extracellular to periplasm)
   1,4-butanediammonium [extracellular space] <-> 1,4-butanediammonium [periplasm]
   Genes: AOPENELP_03482 or AOPENELP_02815 or AOPENELP_02399 or AOPENELP_01548

91. pyruvate transport via diffusion (extracellular to periplasm)
   pyruvate [extracellular space] <-> pyruvate [periplasm]
   Genes: AOPENELP_03482 or AOPENELP_02815 or AOPENELP_02399 or AOPENELP_01548

92. sulfoaceate transport via diffusion (extracellular to periplasm)
   sulfonatoacetate [extracellular space] <-> sulfonatoacetate [periplasm]
   Genes: AOPENELP_02399 or AOPENELP_01548 or AOPENELP_03482 or AOPENELP_02815

93. D-serine transport via diffusion (extracellular to periplasm)
   D-serine [extracellular space] <-> D-serine [periplasm]
   Genes: AOPENELP_03482 or AOPENELP_02815 or AOPENELP_02399 or AOPENELP_01548

94. L-serine transport via diffusion (extracellular to periplasm)
   L-serine [extracellular space] <-> L-serine [periplasm]
   Genes: AOPENELP_03482 or AOPENELP_02815 or AOPENELP_02399 or AOPENELP_01548

95. nitric oxide transport via diffusion (extracellular to periplasm)
   nitric oxide [extracellular space] <-> nitric oxide [periplasm]
   Genes: AOPENELP_03482 or AOPENELP_02815 or AOPENELP_02399 or AOPENELP_01548

96. nitrious oxide transport via diffusion (extracellular to periplasm)
   dinitrogen oxide [extracellular space] <-> dinitrogen oxide [periplasm]
   Genes: AOPENELP_03482 or AOPENELP_02815 or AOPENELP_02399 or AOPENELP_01548

97. phenethylamine transport via diffusion (extracellular to periplasm)
   2-phenylethanaminium [extracellular space] <-> 2-phenylethanaminium [periplasm]
   Genes: AOPENELP_03482 or AOPENELP_02815 or AOPENELP_02399 or AOPENELP_01548

98. phenethylacetaldehyde transport via diffusion (extracellular to periplasm)
   phenylacetaldehyde [extracellular space] <-> phenylacetaldehyde [periplasm]
   Genes: AOPENELP_03482 or AOPENELP_02815 or AOPENELP_02399 or AOPENELP_01548

99. N-acetyl-D-galactosamine 1-phosphate transport via diffusion (extracellular to periplasm)
   N-acetyl-alpha-D-galactosamine 1-phosphate(2-) [extracellular space] <-> N-acetyl-alpha-D-galactosamine 1-phosphate(2-) [periplasm]
   Genes: AOPENELP_03482 or AOPENELP_02815 or AOPENELP_02399 or AOPENELP_01548

100. N-acetyl-D-galactosamine transport via diffusion (extracellular to periplasm)
   N-acetyl-alpha-D-galactosamine [extracellular space] <-> N-acetyl-alpha-D-galactosamine [periplasm]
   Genes: AOPENELP_03482 or AOPENELP_02815 or AOPENELP_02399 or AOPENELP_01548

101. D-glucuronate 1-phosphate transport via diffusion (extracellular to periplasm)
   1-phosphonato-alpha-D-glucuronate(3-) [extracellular space] <-> 1-phosphonato-alpha-D-glucuronate(3-) [periplasm]
   Genes: AOPENELP_03482 or AOPENELP_02815 or AOPENELP_02399 or AOPENELP_01548

102. UDP-D-glucuronate transport via diffusion (extracellular to periplasm)
   UDP-alpha-D-glucuronate(3-) [extracellular space] <-> UDP-alpha-D-glucuronate(3-) [periplasm]
   Genes: AOPENELP_03482 or AOPENELP_02815 or AOPENELP_02399 or AOPENELP_01548

103. isethionate transport via diffusion (extracellular to periplasm)
   isethionate [extracellular space] <-> isethionate [periplasm]
   Genes: AOPENELP_03482 or AOPENELP_02815 or AOPENELP_02399 or AOPENELP_01548

104. UDPglucose transport via diffusion (extracellular to periplasm)
   UDP-alpha-D-glucose(2-) [extracellular space] <-> UDP-alpha-D-glucose(2-) [periplasm]
   Genes: AOPENELP_03482 or AOPENELP_02815 or AOPENELP_02399 or AOPENELP_01548

105. UDPgalactose transport via diffusion (extracellular to periplasm)
   UDP-alpha-D-galactose(2-) [extracellular space] <-> UDP-alpha-D-galactose(2-) [periplasm]
   Genes: AOPENELP_02815 or AOPENELP_02399 or AOPENELP_01548 or AOPENELP_03482

106. N-acetyl-D-glucosamine 1-phosphate transport via diffusion (extracellular to periplasm)
   N-acetyl-alpha-D-glucosamine 1-phosphate(2-) [extracellular space] <-> N-acetyl-alpha-D-glucosamine 1-phosphate(2-) [periplasm]
   Genes: AOPENELP_03482 or AOPENELP_02815 or AOPENELP_02399 or AOPENELP_01548

107. UDP-N-acetyl-D-glucosamine transport via diffusion (extracellular to periplasm)
   UDP-N-acetyl-alpha-D-glucosamine(2-) [extracellular space] <-> UDP-N-acetyl-alpha-D-glucosamine(2-) [periplasm]
   Genes: AOPENELP_03482 or AOPENELP_02815 or AOPENELP_02399 or AOPENELP_01548

108. UDP-N-acetyl-D-galactosamine transport via diffusion (extracellular to periplasm)
   UDP-N-acetyl-alpha-D-galactosamine(2-) [extracellular space] <-> UDP-N-acetyl-alpha-D-galactosamine(2-) [periplasm]
   Genes: AOPENELP_03482 or AOPENELP_02815 or AOPENELP_02399 or AOPENELP_01548

109. Cyanide transport via diffusion (extracellular to periplasm)
   hydrogen cyanide [extracellular space] <-> hydrogen cyanide [periplasm]
   Genes: AOPENELP_03482 or AOPENELP_02815 or AOPENELP_02399 or AOPENELP_01548

110. sulfite transport via diffusion (extracellular to periplasm)
   sulfite [extracellular space] <-> sulfite [periplasm]
   Genes: AOPENELP_03482 or AOPENELP_02815 or AOPENELP_02399 or AOPENELP_01548

111. Thiocyanate transport via diffusion (extracellular to periplasm)
   thiocyanate [extracellular space] <-> thiocyanate [periplasm]
   Genes: AOPENELP_03482 or AOPENELP_02815 or AOPENELP_02399 or AOPENELP_01548

112. L-methionine S-oxide diffusion (extracellular)
   L-methionine (S)-S-oxide [extracellular space] <-> L-methionine (S)-S-oxide [periplasm]
   Genes: AOPENELP_03482 or AOPENELP_02815 or AOPENELP_02399 or AOPENELP_01548

113. L-methionine R-oxide diffusion (extracellular)
   L-methionine (R)-S-oxide [extracellular space] <-> L-methionine (R)-S-oxide [periplasm]
   Genes: AOPENELP_03482 or AOPENELP_02815 or AOPENELP_02399 or AOPENELP_01548

114. 3UMP transport via diffusion (extracellular to periplasm)
   3'-UMP(2-) [extracellular space] <-> 3'-UMP(2-) [periplasm]
   Genes: AOPENELP_03482 or AOPENELP_02815 or AOPENELP_02399 or AOPENELP_01548

115. methanesulfonate transport via diffusion (extracellular to periplasm)
   methanesulfonate [extracellular space] <-> methanesulfonate [periplasm]
   Genes: AOPENELP_03482 or AOPENELP_02815 or AOPENELP_02399 or AOPENELP_01548

116. 3GMP transport via diffusion (extracellular to periplasm)
   guanosine 3'-monophosphate(2-) [extracellular space] <-> guanosine 3'-monophosphate(2-) [periplasm]
   Genes: AOPENELP_03482 or AOPENELP_02815 or AOPENELP_02399 or AOPENELP_01548

117. sulfate transport via diffusion (extracellular to periplasm)
   sulfate [extracellular space] <-> sulfate [periplasm]
   Genes: AOPENELP_03482 or AOPENELP_02815 or AOPENELP_02399 or AOPENELP_01548

118. dopamine transport via diffusion (extracellular to periplasm)
   dopaminium(1+) [extracellular space] <-> dopaminium(1+) [periplasm]
   Genes: AOPENELP_03482 or AOPENELP_02815 or AOPENELP_02399 or AOPENELP_01548

119. 4-hydroxyphenylacetaldehyde transport via diffusion (extracellular to periplasm)
   (4-hydroxyphenyl)acetaldehyde [extracellular space] <-> (4-hydroxyphenyl)acetaldehyde [periplasm]
   Genes: AOPENELP_03482 or AOPENELP_02815 or AOPENELP_02399 or AOPENELP_01548

120. spermidine transport via diffusion (extracellular to periplasm)
   spermidine(3+) [extracellular space] <-> spermidine(3+) [periplasm]
   Genes: AOPENELP_01548 or AOPENELP_03482 or AOPENELP_02815 or AOPENELP_02399

121. ethanolamine transport via diffusion (extracellular)
   ethanolaminium(1+) [extracellular space] <-> ethanolaminium(1+) [periplasm]
   Genes: AOPENELP_03482 or AOPENELP_02815 or AOPENELP_02399 or AOPENELP_01548

122. glycerophosphserine transport via diffusion (extracellular to periplasm)
   sn-glycero-3-phosphoserine(1-) [extracellular space] <-> sn-glycero-3-phosphoserine(1-) [periplasm]
   Genes: AOPENELP_03482 or AOPENELP_02815 or AOPENELP_02399 or AOPENELP_01548

123. succinate transport via diffusion (extracellular to periplasm)
   succinate(2-) [extracellular space] <-> succinate(2-) [periplasm]
   Genes: AOPENELP_03482 or AOPENELP_02815 or AOPENELP_02399 or AOPENELP_01548

124. sucrose transport transport via diffusion (extracellular to periplasm)
   sucrose [extracellular space] <-> sucrose [periplasm]
   Genes: AOPENELP_03482 or AOPENELP_02815 or AOPENELP_02399 or AOPENELP_01548

125. Glycerol-2-phosphate transport via diffusion (extracellular to periplasm)
   glycerol 2-phosphate(2-) [extracellular space] <-> glycerol 2-phosphate(2-) [periplasm]
   Genes: AOPENELP_03482 or AOPENELP_02815 or AOPENELP_02399 or AOPENELP_01548

126. phospho-L-serine transport via diffusion (extracellular to periplasm)
   O-phosphonato-L-serine(2-) [extracellular space] <-> O-phosphonato-L-serine(2-) [periplasm]
   Genes: AOPENELP_03482 or AOPENELP_02815 or AOPENELP_02399 or AOPENELP_01548

127. Tartrate transport via diffusion (extracellular to periplasm)
   L-tartrate(2-) [extracellular space] <-> L-tartrate(2-) [periplasm]
   Genes: AOPENELP_03482 or AOPENELP_02815 or AOPENELP_02399 or AOPENELP_01548

128. Ribose 5-phosphate transport via diffusion (extracellular to periplasm)
   D-ribofuranose 5-phosphate(2-) [extracellular space] <-> D-ribofuranose 5-phosphate(2-) [periplasm]
   Genes: AOPENELP_03482 or AOPENELP_02815 or AOPENELP_02399 or AOPENELP_01548

129. phospho-L-threonine transport via diffusion (extracellular to periplasm)
   O-phosphonato-L-threonine(2-) [extracellular space] <-> O-phosphonato-L-threonine(2-) [periplasm]
   Genes: AOPENELP_03482 or AOPENELP_02815 or AOPENELP_02399 or AOPENELP_01548

130. phopho-L-tyrosine transport via diffusion (extracellular to periplasm)
   O(4)-phosphonatotyrosine(2-) [extracellular space] <-> O(4)-phosphonatotyrosine(2-) [periplasm]
   Genes: AOPENELP_03482 or AOPENELP_02815 or AOPENELP_02399 or AOPENELP_01548

131. taurine transport via diffusion (extracellular to periplasm)
   taurine [extracellular space] <-> taurine [periplasm]
   Genes: AOPENELP_03482 or AOPENELP_02815 or AOPENELP_02399 or AOPENELP_01548

132. L-threonine transport via diffusion (extracellular to periplasm)
   L-threonine zwitterion [extracellular space] <-> L-threonine zwitterion [periplasm]
   Genes: AOPENELP_03482 or AOPENELP_02815 or AOPENELP_02399 or AOPENELP_01548

133. thymidine transport via diffusion (extracellular to periplasm)
   thymidine [extracellular space] <-> thymidine [periplasm]
   Genes: AOPENELP_03482 or AOPENELP_02815 or AOPENELP_02399 or AOPENELP_01548

134. citrate transport via diffusion (extracellular to periplasm)
   citrate(3-) [extracellular space] <-> citrate(3-) [periplasm]
   Genes: AOPENELP_03482 or AOPENELP_02815 or AOPENELP_02399 or AOPENELP_01548

Subsystem: Transport, Outer Membrane Porin